One subsystem of AGORA2 Bacillus cereus AH1272, a genome-scale metabolic model of Bacillus cereus AH1272, version 2.01: 3 reactions and 5 genes.

- 2-Hydroxymuconate <-> 4-Oxalocrotonate in the cytosol. 4-oxalocrotonate tautomerase (EC 5.3.2.6), encoded by WP_001123280.1 or BCERE0029_RS25280 or BCERE0029_RS09775.
- cis-1,2-dihydroxycyclohexa-3,5-diene-1-carboxylate + NAD+ -> Catechol + CO2 + H+ + NADH in the cytosol. 1,2-dihydrodihydroxybenzoate dehydrogenase (EC 1.3.1.25), encoded by WP_000051962.1.
- 2-Carboxy-2,5-dihydro-5-oxofuran-2-acetate + H+ -> 5-Oxo-4,5-dihydrofuran-2-acetate + CO2 in the cytosol. 4-carboxymuconolactone decarboxylase (EC 4.1.1.44), encoded by WP_000536680.1.

Subsystem: Benzoate degradation